Serratia_liquefaciens_S45_bc45__testmultiplegenomes_RAST_fbamodel_SEED_model (TheMEMOLab/SalmonMicrobialGenomeAtlas_SMGA): Phenylalanine, tyrosine and tryptophan biosynthesis
Organism: Serratia liquefaciens
22 reactions and 22 genes.
The model file names no subsystems; reactions are grouped by the subsystem or pathway that their identifiers have in BiGG, VMH, KEGG or MetaCyc, so a group may be only a fragment of its pathway.

reaction | equation | compartment | EC | gene rule | PMID
rxn01739_c0: ATP:shikimate 3-phosphotransferase | ATP + Shikimate → ADP + H+ + 3-phosphoshikimate | cytosol_0 | 2.7.1.71 | Serratia_liquefaciens_S45_bc45__testmultiplegenomes.RAST.CDS.895 or Serratia_liquefaciens_S45_bc45__testmultiplegenomes.RAST.CDS.2249 | -
rxn02476_c0: Phosphoenolpyruvate 3 phosphoshikimate 5 O 1 carboxyvinyl transferase | Phosphoenolpyruvate + 3-phosphoshikimate ⇌ Phosphate + 5-O--1-Carboxyvinyl-3-phosphoshikimate | cytosol_0 | 2.5.1.19 | Serratia_liquefaciens_S45_bc45__testmultiplegenomes.RAST.CDS.1042 or Serratia_liquefaciens_S45_bc45__testmultiplegenomes.RAST.CDS.70 | -
rxn01255_c0: 5 O 1 Carboxyvinyl 3 phosphoshikimate phosphate lyase chorismate forming | 5-O--1-Carboxyvinyl-3-phosphoshikimate → Phosphate + Chorismate | cytosol_0 | 4.2.3.5 | Serratia_liquefaciens_S45_bc45__testmultiplegenomes.RAST.CDS.3487 | -
rxn00727_c0: Chorismate pyruvate-lyase (amino-accepting) | L-Glutamine + Chorismate → Pyruvate + L-Glutamate + H+ + Anthranilate | cytosol_0 | 4.1.3.27 | Serratia_liquefaciens_S45_bc45__testmultiplegenomes.RAST.CDS.4355 and Serratia_liquefaciens_S45_bc45__testmultiplegenomes.RAST.CDS.4354 | -
rxn00791_c0: N 5 Phospho D ribosylanthranilate pyrophosphate phosphoribosyl transferase | Anthranilate + PRPP → PPi + H+ + N-5-phosphoribosyl-anthranilate | cytosol_0 | 2.4.2.18 | Serratia_liquefaciens_S45_bc45__testmultiplegenomes.RAST.CDS.4353 | -
rxn02508_c0: N-(5-Phospho-beta-D-ribosyl)anthranilate ketol-isomerase | N-5-phosphoribosyl-anthranilate ⇌ 1-(2-carboxyphenylamino)-1-deoxyribulose 5-phosphate | cytosol_0 | 5.3.1.24 | Serratia_liquefaciens_S45_bc45__testmultiplegenomes.RAST.CDS.4352 | -
rxn02507_c0: 1 2 Carboxyphenylamino 1 deoxy D ribulose 5 phosphate carboxy lyasecyclizing | H+ + 1-(2-carboxyphenylamino)-1-deoxyribulose 5-phosphate → H2O + CO2 + Indoleglycerol phosphate | cytosol_0 | 4.1.1.48 | Serratia_liquefaciens_S45_bc45__testmultiplegenomes.RAST.CDS.4352 | -
rxn01682_c0: 1S 2R 1 C indol 3 ylglycerol 3 phosphate D glyceraldehyde 3 phosphate lyase | Indoleglycerol phosphate ⇌ Glyceraldehyde3-phosphate + indol | cytosol_0 | 4.1.2.8, 4.2.1.20 | Serratia_liquefaciens_S45_bc45__testmultiplegenomes.RAST.CDS.4350 and Serratia_liquefaciens_S45_bc45__testmultiplegenomes.RAST.CDS.4351 | -
rxn00474_c0: L serine hydro lyase adding indole L tryptophan forming | L-Serine + indol → H2O + L-Tryptophan | cytosol_0 | 4.2.1.122, 4.2.1.20 | Serratia_liquefaciens_S45_bc45__testmultiplegenomes.RAST.CDS.4351 and Serratia_liquefaciens_S45_bc45__testmultiplegenomes.RAST.CDS.4350 | -
rxn01256_c0: Chorismate pyruvatemutase | Chorismate → Prephenate | cytosol_0 | 5.4.99.5 | (Serratia_liquefaciens_S45_bc45__testmultiplegenomes.RAST.CDS.1041 or Serratia_liquefaciens_S45_bc45__testmultiplegenomes.RAST.CDS.1042) or (Serratia_liquefaciens_S45_bc45__testmultiplegenomes.RAST.CDS.2410 or Serratia_liquefaciens_S45_bc45__testmultiplegenomes.RAST.CDS.1041) or Serratia_liquefaciens_S45_bc45__testmultiplegenomes.RAST.CDS.5044 | -
rxn01268_c0: Prephenate:NAD+ oxidoreductase(decarboxylating) | NAD + Prephenate → NADH + CO2 + p-hydroxyphenylpyruvate | cytosol_0 | 1.3.1.12 | Serratia_liquefaciens_S45_bc45__testmultiplegenomes.RAST.CDS.1042 or Serratia_liquefaciens_S45_bc45__testmultiplegenomes.RAST.CDS.70 | -
rxn01269_c0: Prephenate:NADP+ oxidoreductase(decarboxylating) | NADP + Prephenate → NADPH + CO2 + p-hydroxyphenylpyruvate | cytosol_0 | 1.3.1.13 | Serratia_liquefaciens_S45_bc45__testmultiplegenomes.RAST.CDS.1042 | -
rxn01000_c0: prephenate hydro lyase decarboxylating phenylpyruvate forming | H+ + Prephenate → H2O + CO2 + Phenylpyruvate | cytosol_0 | 4.2.1.51, 4.2.1.91 | (Serratia_liquefaciens_S45_bc45__testmultiplegenomes.RAST.CDS.1042 or Serratia_liquefaciens_S45_bc45__testmultiplegenomes.RAST.CDS.1041) or (Serratia_liquefaciens_S45_bc45__testmultiplegenomes.RAST.CDS.1041 or Serratia_liquefaciens_S45_bc45__testmultiplegenomes.RAST.CDS.2410) | -
rxn00726_c0: chorismate pyruvate lyase amino accepting anthranilate forming | NH3 + Chorismate → H2O + Pyruvate + H+ + Anthranilate | cytosol_0 | 4.1.3.27 | Serratia_liquefaciens_S45_bc45__testmultiplegenomes.RAST.CDS.4355 and Serratia_liquefaciens_S45_bc45__testmultiplegenomes.RAST.CDS.4354 | -
rxn01742_c0: Shikimate pyrroloquinoline quinone 3 oxidoreductase | Pyrroloquinoline-quinone + Shikimate ⇌ PQQH2 + 3-Dehydroshikimate | cytosol_0 | 1.1.5.8, 1.1.99.25 | Serratia_liquefaciens_S45_bc45__testmultiplegenomes.RAST.CDS.4661 | -
rxn01740_c0: Shikimate NADP plus 3 oxidoreductase | NADP + Shikimate ⇌ NADPH + H+ + 3-Dehydroshikimate | cytosol_0 | 1.1.1.25, 1.1.1.282 | Serratia_liquefaciens_S45_bc45__testmultiplegenomes.RAST.CDS.2349 or Serratia_liquefaciens_S45_bc45__testmultiplegenomes.RAST.CDS.2707 | -
rxn00490_c0: L arogenate hydro lyase decarboxylating L phenylalanine forming | H+ + Pretyrosine → H2O + CO2 + L-Phenylalanine | cytosol_0 | 4.2.1.51, 4.2.1.91 | Serratia_liquefaciens_S45_bc45__testmultiplegenomes.RAST.CDS.2410 | -
rxn01332_c0: Phosphoenolpyruvate D erythrose 4 phosphate C 1 carboxyvinyltransferase phosphate hydrolysing 2 carboxy 2 oxoethyl forming | H2O + Phosphoenolpyruvate + D-Erythrose4-phosphate → Phosphate + DAHP | cytosol_0 | 2.5.1.54, 4.1.2.15 | Serratia_liquefaciens_S45_bc45__testmultiplegenomes.RAST.CDS.553 or Serratia_liquefaciens_S45_bc45__testmultiplegenomes.RAST.CDS.4931 or Serratia_liquefaciens_S45_bc45__testmultiplegenomes.RAST.CDS.1043 | -
rxn02212_c0: 2 Dehydro 3 deoxy D arabino heptonate 7 phosphate phosphate lyase cyclyzing | DAHP → Phosphate + 5-Dehydroquinate | cytosol_0 | 4.2.3.4 | Serratia_liquefaciens_S45_bc45__testmultiplegenomes.RAST.CDS.2250 | -
rxn02213_c0: 3-Dehydroquinate hydro-lyase | 5-Dehydroquinate → H2O + 3-Dehydroshikimate | cytosol_0 | 4.2.1.10 | Serratia_liquefaciens_S45_bc45__testmultiplegenomes.RAST.CDS.2440 | -
rxn01364_c0: Quinate pyrroloquinoline quinone 3 oxidoreductase | Pyrroloquinoline-quinone + Quinate → 5-Dehydroquinate + PQQH2 | cytosol_0 | 1.1.5.8, 1.1.99.25 | Serratia_liquefaciens_S45_bc45__testmultiplegenomes.RAST.CDS.4661 | -
rxn00525_c0: L-arogenate:NAD+ oxidoreductase | NAD + Pretyrosine → NADH + CO2 + L-Tyrosine | cytosol_0 | 1.3.1.43, 1.3.1.79 | Serratia_liquefaciens_S45_bc45__testmultiplegenomes.RAST.CDS.1042 | -